# Cardiolipin Biosynthesis CL(16:0/16:1(9Z)/20:1(11Z)/22:0) (SMP0098381, PW099404)

Organism: Drosophila melanogaster
Category: Metabolic

## Reactions
1. NADH + Dihydroxyacetone phosphate + Hydrogen Ion => NAD + Glycerol 3-phosphate; catalyst: Glycerol-3-phosphate dehydrogenase [NAD(+)], cytoplasmic (Gpdh)
2. Palmityl-CoA + Glycerol 3-phosphate => Coenzyme A + LPA(16:0/0:0); catalyst: BcDNA.GH07066 (mino)
3. LPA(16:0/0:0) + Palmitoleyl-CoA => Coenzyme A + PA(16:0/16:1(9Z)); catalyst: 1-acyl-sn-glycerol-3-phosphate acyltransferase (Agpat1)
4. Transport: PA(16:0/16:1(9Z)) [Mitochondrial Outer Membrane] => PA(16:0/16:1(9Z)) [Mitochondrial Inner Membrane]
5. Cytidine triphosphate + PA(16:0/16:1(9Z)) => CDP-DG(16:0/16:1(9Z)) + Pyrophosphate; catalyst: Phosphatidate cytidylyltransferase (CdsA-RA); EC 2.7.7.41
6. CDP-DG(16:0/16:1(9Z)) + Glycerol 3-phosphate => PGP(16:0/16:1(9Z)) + Cytidine monophosphate; catalyst: CDP-diacylglycerol--glycerol-3-phosphate 3-phosphatidyltransferase (PL D); EC 2.7.8.5
7. PGP(16:0/16:1(9Z)) + Water => PG(16:0/16:1(9Z)) + Phosphate; catalyst: Phosphatidylglycerophosphatase and protein-tyrosine phosphatase 1 (PTPMT1)
8. PG(16:0/16:1(9Z)) + CDP-DG(20:1(11Z)/22:0) => Cytidine monophosphate + CL(16:0/16:1(9Z)/20:1(11Z)/22:0); catalyst: Probable cardiolipin synthase (CMP-forming) (CLS)

## Linked pathways
Glycolysis via Dihydroxyacetone phosphate

## Proteins
Phosphatidate cytidylyltransferase (CdsA-RA, B6IDT4); BcDNA.GH07066 (mino, Q9Y137); 1-acyl-sn-glycerol-3-phosphate acyltransferase (Agpat1, Q9VYJ4); Glycerol-3-phosphate dehydrogenase [NAD(+)], cytoplasmic (Gpdh, Q9VML0); CDP-diacylglycerol--glycerol-3-phosphate 3-phosphatidyltransferase (PL D, Q9VE36); Phosphatidylglycerophosphatase and protein-tyrosine phosphatase 1 (PTPMT1, Q9VCI6); Probable cardiolipin synthase (CMP-forming) (CLS, Q9VBN4)

## Metabolites
CDP-DG(16:0/16:1(9Z)); CDP-DG(20:1(11Z)/22:0); CL(16:0/16:1(9Z)/20:1(11Z)/22:0); Coenzyme A; Cytidine monophosphate; Cytidine triphosphate; Dihydroxyacetone phosphate; Glycerol 3-phosphate; Hydrogen Ion; LPA(16:0/0:0); NAD; NADH; PA(16:0/16:1(9Z)); PG(16:0/16:1(9Z)); PGP(16:0/16:1(9Z)); Palmitoleyl-CoA; Palmityl-CoA; Phosphate; Pyrophosphate; Water

## Summary
Cardiolipin (CL) is an important component of the inner mitochondrial membrane where it constitutes about 20% of the total lipid composition. It is essential for the optimal function of numerous enzymes that are involved in mitochondrial energy metabolism (Wikipedia). Cardiolipin biosynthesis occurs mainly in the mitochondria, but there also exists an alternative synthesis route for CDP-diacylglycerol that takes place in the endoplasmic reticulum. This second route may supplement this pathway. All membrane-localized enzymes are coloured dark green in the image. First, dihydroxyacetone phosphate (or glycerone phosphate) from glycolysis is used by the cytosolic enzyme glycerol-3-phosphate dehydrogenase [NAD(+)] to synthesize sn-glycerol 3-phosphate. Second, the mitochondrial outer membrane enzyme glycerol-3-phosphate acyltransferase esterifies an acyl-group to the sn-1 position of sn-glycerol 3-phosphate to form 1-acyl-sn-glycerol 3-phosphate (lysophosphatidic acid or LPA). Third, the enzyme 1-acyl-sn-glycerol-3-phosphate acyltransferase converts LPA into phosphatidic acid (PA or 1,2-diacyl-sn-glycerol 3-phosphate) by esterifying an acyl-group to the sn-2 position of the glycerol backbone. PA is then transferred to the inner mitochondrial membrane to continue cardiolipin synthesis. Fourth, magnesium-dependent phosphatidate cytidylyltransferase catalyzes the conversion of PA into CDP-diacylglycerol. Fifth, CDP-diacylglycerol--glycerol-3-phosphate 3-phosphatidyltransferase synthesizes phosphatidylglycerophosphate (PGP). Sixth, phosphatidylglycerophosphatase and protein-tyrosine phosphatase dephosphorylates PGP to form phosphatidylglycerol (PG). Last, cardiolipin synthase catalyzes the synthesis of cardiolipin by transferring a phosphatidyl group from a second CDP-diacylglycerol to PG. It requires a divalent metal cation cofactor.